1328.24 (emmamglass/PATHGENN), a genome-scale metabolic model of Streptococcus anginosus: subsystems with one or two reactions
The model file names no subsystems; reactions are grouped by the subsystem or pathway that their identifiers have in BiGG, VMH, KEGG or MetaCyc, so a group may be only a fragment of its pathway.
Identifiers like wci:WS105_0555 are KEGG genes, often of other species, which seem to stand in for this genome's matching genes.

1. Biotin:CoA ligase (AMP-forming), EC 6.2.1.11, 6.3.4.10, 6.3.4.11
   BIOT + ATP => PPi + Biotinyl-5-AMP  (cytosol)
   Genes: wci:WS105_0555 or sans:DK43_04980
2. Biotinyl-5'-AMP:apo-[carboxylase] ligase (AMP-forming), EC 6.3.4.10, 6.3.4.11, 6.3.4.15
   Apo-[carboxylase] + Biotinyl-5-AMP <=> AMP + 2 H+ + Holo-[carboxylase]  (cytosol)
   Genes: wci:WS105_0555 or sans:DK43_04980
Subsystem: Biotin metabolism

1. Phosphoenolpyruvate:glycerone phosphotransferase, EC 2.7.1.121
   Glycerone + Phosphoenolpyruvate => Pyruvate + Glycerone-phosphate  (cytosol)
   Genes: sans:DK43_09805 or cai:Caci_1098 or smx:SM11_pD1305 or sang:SAIN_0062 or spei:EHW89_00330
Subsystem: glycerol degradation V

1. Udp-N-Acetyl-D-Glucosamine:Undecaprenyl-Phosphate N-Acetyl-D-Glucosamine Phosphotransferase, EC 2.7.8.33
   Undecaprenylphosphate + UDP-N-acetylglucosamine <=> UMP + Undecaprenyl diphospho N-acetyl-glucosamine  (cytosol)
   Genes: sans:DK43_08350
Subsystem: enterobacterial common antigen biosynthesis

1. Estrone 3-sulfate sulfohydrolase, EC 3.1.6.1, 3.1.6.2
   Estrone 3-sulfate + H2O => Estrone + Sulfate + H+  (cytosol)
   Genes: vir:X953_15095
Subsystem: Steroid hormone biosynthesis

1. Transketolase, Putative, EC 2.2.1.1
   D-fructose-6-phosphate + Glyceraldehyde3-phosphate <=> D-Xylulose5-phosphate + D-Erythrose4-phosphate  (cytosol)
   Genes: sans:DK43_09035 or apv:Apar_0129
2. Sedoheptulose 1,7-Bisphosphate D-Glyceraldehyde-3-Phosphate-Lyase, EC 4.1.2.-, 4.1.2.13
   D-Erythrose4-phosphate + Glycerone-phosphate <=> Sedoheptulose 1,7-bisphosphate  (cytosol)
   Genes: sang:SAIN_0315
Subsystem: Carbon fixation in photosynthetic organisms

1. Glu-Trna(Gln):L-Glutamine Amido-Ligase(Adp-Forming), EC 6.3.5.7
   L-Glutamine + Glu-tRNA(Gln) + H2O + ATP <=> Gln-tRNA(Gln) + ADP + Phosphate + L-Glutamate + H+  (cytosol)
   Genes: sans:DK43_02385 or ert:EUR_22340 or sans:DK43_02380 or sans:DK43_02390
2. Asp-tRNA(Asn):L-glutamine amido-ligase (ADP-forming), EC 6.3.5.6
   Asn-tRNA(Asn) + ADP + Phosphate + L-Glutamate + 2 H+ <=> Asp-tRNA(Asn) + H2O + ATP + L-Glutamine  (cytosol)
   Genes: sans:DK43_02385 or ert:EUR_22340 or sans:DK43_02380 or sans:DK43_02390
Subsystem: Aminoacyl-tRNA biosynthesis

1. Acetyl-CoA:aralkylamine N-acetyltransferase, EC 2.3.1.87
   Serotonin + Acetyl-CoA => N-Acetylserotonin + CoA + H+  (cytosol)
   Genes: bgj:AWC36_13950
2. Indole Acetamide Hydrolase, EC 3.5.1.4
   Indole-3-acetamide + H2O => Indoleacetate + NH3  (cytosol)
   Genes: vei:Veis_0353 or fbt:D770_25305 or lagg:B0E33_10030
Subsystem: Tryptophan metabolism

1. cis-3-Chloro-2-propene-1-ol:NAD+ oxidoreductase, EC 1.1.1.1
   cis-3-Chloro-2-propene-1-ol + NAD <=> cis-3-Chloroallyl aldehyde + NADH + H+  (cytosol)
   Genes: sans:DK43_09700 or sans:DK43_09690 or srat:FY406_08510
Subsystem: Chloroalkane and chloroalkene degradation

1. Alcohol:Nad+ Oxidoreductase, EC 1.1.1.1
   (2-Naphthyl)methanol + NAD <=> 2-Naphthaldehyde + NADH + H+  (cytosol)
   Genes: sans:DK43_09700 or sans:DK43_09690 or srat:FY406_08510
2. 1-Hydroxymethylnaphthalene:Nad+ Oxidoreductase, EC 1.1.1.1
   1-Naphthalenemethanol + NAD <=> 1-Naphthaldehyde + NADH + H+  (cytosol)
   Genes: sans:DK43_09700 or sans:DK43_09690 or srat:FY406_08510
Subsystem: Naphthalene degradation

1. 3,4-Dihydroxyphenylglycolaldehyde Reductase, EC 1.1.1.1
   3,4-Dihydroxymandelaldehyde + NADH + H+ <=> 3,4-Dihydroxyphenylethyleneglycol + NAD  (cytosol)
   Genes: sans:DK43_09700 or sans:DK43_09690 or srat:FY406_08510
Subsystem: Tyrosine metabolism

1. Acetyl-Coa:Phosphate Acetyltransferase, EC 2.3.1.8
   Phosphate + Acetyl-CoA <=> Acetylphosphate + CoA  (cytosol)
   Genes: sang:SAIN_1103
2. Acetate Kinase (Ec:2.7.2.1), EC 2.7.2.15
   Acetate + ATP <=> ADP + Acetylphosphate  (cytosol)
   Genes: achr:C2U31_11105 or sans:DK43_09095
Subsystem: Taurine and hypotaurine metabolism

1. Pyruvate Dehydrogenase, EC 1.2.1.-, 1.2.1.M10, 1.2.4.1
   NAD + CoA + Pyruvate <=> NADH + CO2 + Acetyl-CoA  (cytosol)
   Genes: sans:DK43_05530 or sans:DK43_05535 or sans:DK43_05520 or sans:DK43_05525
Subsystem: pyruvate fermentation to acetate and lactate I

1. Acrylamidase, EC 3.5.1.4
   Acrylamide + H2O => Acrylate + NH3  (cytosol)
   Genes: vei:Veis_0353 or fbt:D770_25305 or lagg:B0E33_10030
Subsystem: Styrene degradation

1. 3-Hydroxypropionyl-CoA hydro-lyase, EC 4.2.1.116, 4.2.1.17
   3-Hydroxypropanoyl-CoA <=> Acrylyl-CoA + H2O  (cytosol)
   Genes: dex:HWD60_13890
2. 3-Oxopropanoate:NADP+ oxidoreductase, EC 1.2.1.15
   H2O + NADP + 3-Oxopropanoate => Malonate + NADPH + 2 H+  (cytosol)
Subsystem: beta-Alanine metabolism

1. Atech2, EC 4.2.1.119, 4.2.1.17, 4.2.1.55
   3-Hydroxybutanoyl-CoA <=> H2O + Crotonyl-CoA  (cytosol)
   Genes: dex:HWD60_13890
Subsystem: unsaturated, even numbered fatty acid beta-oxidation

1. ATP:lipoate adenylyltransferase, EC 2.7.7.63
   (R)-Lipoic acid + ATP => PPi + Lipoyl-AMP  (cytosol)
   Genes: sans:DK43_05540
2. rxn07585, EC 2.7.7.63
   Lipoyl-AMP + Apoprotein <=> Protein N6-(lipoyl)lysine + AMP + 2 H+  (cytosol)
   Genes: sans:DK43_05540
Subsystem: Lipoic acid metabolism

1. 3-Ketolactose Hydrolase, EC 3.2.1.23
   3-Ketolactose + H2O <=> 3-Keto-beta-D-galactose + beta-D-Glucose  (cytosol)
   Genes: fpal:HYN49_04050
Subsystem: lactose degradation II

1. FMNH2:NAD+ oxidoreductase, EC 1.5.1.-, 1.5.1.29, 1.5.1.39
   FMNH2 + NAD <=> NADH + FMN + H+  (cytosol)
   Genes: esg:EsVE80_23160 or lpw:LpgJCM5343_16820 or lpw:LpgJCM5343_16810
2. FMN reductase, EC 1.5.1.-, 1.5.1.29, 1.5.1.38
   NADPH + FMN + H+ <=> NADP + FMNH2  (cytosol)
   Genes: esg:EsVE80_23160
Subsystem: Butirosin and neomycin biosynthesis

1. Adenylyl-Molybdopterin:Molybdate Molybdate Transferase (Amp-Forming), EC 2.10.1.1
   Molybdate + 5'-O-{[({[(5aR,8R,9aR)-2-amino-4-oxo-6-sulfanyl-7-sulfido-3,5,5a,8,9a,10-hexahydro-4H-pyrano[3,2-g]pteridin-8-yl]methoxy}phosphinato)oxy]phosphinato}adenosine + H+ <=> Mo-molybdopterin + H2O + AMP  (cytosol)
   Genes: iva:Isova_2221 or aai:AARI_04680
Subsystem: molybdenum cofactor biosynthesis

1. Glutathione: 15-HPETE oxidoreductase, EC 1.11.1.9
   15(S)-HPETE + 2 GSH => Oxidized glutathione + 15(S)-HETE + H2O  (cytosol)
   Genes: hyz:AXW84_14840
2. Glutathione: 5-HPETE oxidoreductase, EC 1.11.1.9
   5(S)-HPETE + 2 GSH => 5-HETE + H2O + Oxidized glutathione  (cytosol)
   Genes: hyz:AXW84_14840
Subsystem: Arachidonic acid metabolism

1. rxn07486, EC 2.7.1.69
   L-Ascorbate + Protein N-pros-phosphohistidine <=> L-Ascorbate 6-phosphate + Protein histidine  (cytosol)
   Genes: sans:DK43_09070 or bcir:C2I06_15950 or sans:DK43_09065 or sans:DK43_09075
2. L-ascorbate 6-phosphate lactonase, EC 3.1.1.-
   L-Ascorbate 6-phosphate + H2O <=> 3-keto-L-gulonate-6-phosphate  (cytosol)
   Genes: sans:DK43_09040
Subsystem: Ascorbate and aldarate metabolism

1. HISTIDPHOS-RXN, EC 3.1.3.15
   L-histidinol-phosphate + H2O => L-Histidinol + Phosphate  (cytosol)
   Genes: sans:DK43_05275
Subsystem: Histidine metabolism

1. rxn07573, EC 1.1.1.-
   3-Oxostearoyl-CoA + NADPH + H+ <=> 3-Hydroxystearoyl-CoA + NADP  (cytosol)
   Genes: sans:DK43_08730 or sans:DK43_07550 or sans:DK43_05585
Subsystem: Biosynthesis of unsaturated fatty acids

1. Udp-2,3-Bis(3-Hydroxytetradecanoyl)Glucosamine:2,3-Bis-(3-Hydroxytetradecanoyl)-Alpha-D-Glucosaminyl-1-Phosphate 2,3-Bis(3-Hydroxytetradecanoyl)-Glucosaminyltransferase, EC 2.4.1.182
   UDP-2,3-bis(3-hydroxytetradecanoyl)glucosamine + Lipid X <=> Lipid A disaccharide + UDP  (cytosol)
   Genes: bacc:BRDCF_p905
2. CTP:3-deoxy-D-manno-octulosonate cytidylyltransferase, EC 2.7.7.38
   KDO + CTP => CMP-KDO + PPi + H+  (cytosol)
   Genes: lyj:FKV23_08795
Subsystem: Lipopolysaccharide biosynthesis

1. Butanoyl-CoA:acetoacetate CoA-transferase, EC 2.8.3.9
   Acetoacetate + Butyryl-CoA <=> Acetoacetyl-CoA + Butyrate  (cytosol)
   Genes: sang:SAIN_0967 or sans:DK43_05445
Subsystem: Lysine degradation

1. GDPmannose:dolichyl-phosphate O-beta-D-mannosyltransferase, EC 2.4.1.83
   Dolichyl phosphate + H+ + GDP-mannose <=> Dolichyl phosphate D-mannose + GDP  (cytosol)
   Genes: cte:CT2018 or mag:amb1082 or fnu:FN1094
Subsystem: N-Glycan biosynthesis

1. (S)-3-Hydroxybutanoyl-CoA:NADP+ oxidoreductase, EC 1.1.1.157, 1.1.1.36
   3-Hydroxybutanoyl-CoA + NADP <=> NADPH + H+ + Acetoacetyl-CoA  (cytosol)
   Genes: sans:DK43_05425
Subsystem: acetyl-CoA fermentation to butanoate II

1. rxn04482
   (S)-4-Hydroxymandelate + FMN <=> 4-Hydroxybenzoylformate + FMNH2  (cytosol)
   Genes: noe:CLI64_13360
Subsystem: Biosynthesis of vancomycin group antibiotics

1. S-Methyl-5'-Thioadenosine Amidohydrolase, EC 3.5.4.31
   H2O + H+ + 5-Methylthioadenosine <=> 5'-Deoxy-5'-methylthioinosine + NH3  (cytosol)
   Genes: sans:DK43_01495
Subsystem: S-methyl-5'-thioadenosine degradation III

1. R06113, EC 3.2.1.122, 3.2.1.93
   H2O + Trehalose 6-phosphate <=> beta-D-Glucose + beta-D-Glucose 6-phosphate  (cytosol)
   Genes: sans:DK43_07900
Subsystem: trehalose degradation I (low osmolarity)

1. O3-Acetyl-L-serine acetate-lyase (adding hydrogen sulfide), EC 2.5.1.47
   O-Acetyl-L-serine + Selenide <=> Selenocysteine + Acetate  (cytosol)
   Genes: sans:DK43_08085
Subsystem: superpathway of seleno-compound metabolism

1. 1-deoxy-1-imino-D-erythrose 4-phosphate synthase, EC 2.2.1.1
   Aminofructose 6-phosphate + ribose-5-phosphate <=> Iminoerythrose 4-phosphate + Sedoheptulose7-phosphate  (cytosol)
   Genes: sans:DK43_09035 or apv:Apar_0129
Subsystem: Biosynthesis of ansamycins

1. (2-Aminoethyl)phosphonate:pyruvate aminotransferase, EC 2.6.1.37
   Ciliatine + Pyruvate <=> Phosphonoacetaldehyde + L-Alanine  (cytosol)
   Genes: bmeg:BG04_3080
2. acetyl-CoA:demethylphosphinothricin N-acetyltransferase, EC 2.3.1.-, 2.3.1.183
   Demethylphosphinothricin + Acetyl-CoA <=> N-Adpt + CoA + H+  (cytosol)
   Genes: sxi:SXIM_43020
Subsystem: Phosphonate and phosphinate metabolism

1. N-Acetyl-D-galactosaminyl-(N-acetylneuraminyl)-D-galactosyl-D- glucosylceramide N-acetylhexosaminohydrolase, EC 3.2.1.52
   GM2 + H2O <=> GM3 + N-Acetyl-beta-D-galactosamine  (cytosol)
   Genes: fbe:FF125_09250
Subsystem: Glycosphingolipid biosynthesis - ganglio series

1. N-cyclohexylformamide hydro-lyase, EC 4.2.1.103
   N-Cyclohexylformamide + H+ <=> Cyclohexyl isocyanide + H2O  (cytosol)
   Genes: sig:N596_05725
2. epsilon-Caprolactone lactonohydrolase, EC 3.1.1.-, 3.1.1.17
   2-Oxepanone + H2O => 6-Hydroxyhexanoate + H+  (cytosol)
   Genes: sans:DK43_02045
Subsystem: Caprolactam degradation

1. 2-Oxoglutarate dehydrogenase complex, EC 1.2.1.M9, 1.2.4.2, 1.8.1.4
   NAD + CoA + 2-Oxoglutarate <=> NADH + CO2 + Succinyl-CoA  (cytosol)
   Genes: sans:DK43_05535
Subsystem: superpathway of cytosolic glycolysis (plants), pyruvate dehydrogenase and TCA cycle

1. 2-Hydroxy-5-Methyl-Cis,Cis-Muconate 2-Oxo-5-Methyl-Cis-Muconate Isomerase, EC 5.3.2.-
   2-Hydroxy-5-methyl-cis,cis-muconate <=> 2-Oxo-5-methyl-cis-muconate  (cytosol)
   Genes: sans:DK43_05625
Subsystem: Xylene degradation

1. Acyl-Coa Oxidase, EC 1.3.3.6
   Hexanoyl-CoA + O2 => H2O2 + (2E)-Hexenoyl-CoA  (cytosol)
   Genes: jpo:G7058_07200
Subsystem: fatty acid beta-oxidation II (peroxisome)

1. 2-phosphoglycerate kinase, EC 2.7.2.-
   ATP + 2-Phospho-D-glycerate <=> DPG + ADP + H+  (cytosol)
   Genes: cgw:UR58_C0001G0492
Subsystem: cyclic 2,3-bisphosphoglycerate biosynthesis

1. Hydroxymethylglutaryl Coa Synthase, Mitochondrial, EC 2.3.3.10, 4.1.3.5
   H2O + Acetyl-CoA + Acetoacetyl-CoA => CoA + H+ + HMG-CoA  (cytosol)
   Genes: sans:DK43_09275
Subsystem: Synthesis and degradation of ketone bodies

1. S-Adenosyl-L-Methionine:Caffeoyl-Coa 3-O-Methyltransferase, EC 2.1.1.104
   5-Hydroxyferuloyl-CoA + S-Adenosyl-L-methionine <=> Sinapoyl-CoA + S-Adenosyl-homocysteine + H+  (cytosol)
   Genes: sgn:SGRA_1551
2. Beta-D-Glucosyl-2-Coumarinate Glucohydrolase, EC 3.2.1.21
   beta-D-Glucosyl-2-coumarinate + H2O <=> 2-Coumarinate + beta-D-Glucose  (cytosol)
   Genes: noa:BKM31_32915
Subsystem: Phenylpropanoid biosynthesis

1. 4-isopropenyl-7-methyloxepan-2-one lactonohydrolase, EC 3.1.1.83
   (4S,7R)-4-Isopropenyl-7-methyl-2-oxo-oxepanone + H2O => (3S)-6-Hydroxy-3-isopropenyl-heptanoate + H+  (cytosol)
   Genes: sans:DK43_02045
Subsystem: Limonene and pinene degradation

1. (R)-Prunasin beta-D-glucohydrolase, EC 3.2.1.118
   H2O + (R)-Prunasin <=> Mandelonitrile + ALPHA-D-GLUCOSE  (cytosol)
   Genes: noa:BKM31_32915
2. amygdalin beta-glucosidase, EC 3.2.1.117
   (R)-Prunasin + ALPHA-D-GLUCOSE <=> (R)-Amygdalin + H2O  (cytosol)
   Genes: noa:BKM31_32915
Subsystem: Cyanoamino acid metabolism

1. 4-hydroxybenzaldehyde:NAD+ oxidoreductase, EC 1.2.1.28, 1.2.1.64
   p-Hydroxybenzaldehyde + H2O + NAD => 4-Hydroxybenzoate + NADH + 2 H+  (cytosol)
Subsystem: Toluene degradation

1. Udp-N-Acetyl-D-Mannosamine:N-Acetyl-Beta-D-Glucosaminyldiphosphoundecaprenol Beta-1,4-N-Acetylmannosaminyltransferase, EC 2.4.1.187
   UDP-N-acetyl-D-mannosamine + Undecaprenyl diphospho N-acetyl-glucosamine => N-Acetyl-beta-D-mannosaminyl-1,4-N-acetyl-D- glucosaminyldiphosphoundecaprenol + UDP  (cytosol)
Subsystem: poly(ribitol phosphate) wall teichoic acid biosynthesis I (B. subtilis)

1. Farnesyl Diphosphate:Isopentenyl Diphosphate Farnesyl Cistransferase, EC 2.5.1.-
   Isopentenyldiphosphate + Farnesyldiphosphate => trans,trans,cis-Geranylgeranyl diphosphate + PPi + H+  (cytosol)
Subsystem: rubber biosynthesis

1. Rxnqt-4383.M, EC 2.3.1.15
   Glycerol-3-phosphate + strcoa => CoA + 1-octadecanoyl-sn-glycerol 3-phosphate  (cytosol)
Subsystem: superpathway of phospholipid biosynthesis I (bacteria)

1. Dihydrodipicolinic Acid Synthase, EC 4.2.1.52
   Pyruvate + L-Aspartate4-semialdehyde => 2 H2O + H+ + Dihydrodipicolinate  (cytosol)
Subsystem: L-lysine biosynthesis I

1. RXN-9458.ce
   2 Fe2+ [extracellular] => 2 Fe2+ [cytosol]
Subsystem: iron reduction and absorption

1. L-alanine transport via diffusion (extracellular to periplasm)
   L-Alanine [extracellular] => L-Alanine [cytosol]
2. L-aspartate transport via diffusion (extracellular to periplasm)
   L-Aspartate [extracellular] => L-Aspartate [cytosol]
Subsystem: C4 photosynthetic carbon assimilation cycle, NAD-ME type